AGORA2 Bacteroides fragilis CL03T00C08: Sulfur metabolism
Organism: Bacteroides fragilis CL03T00C08
6 reactions and 15 genes.

- S-Alkyl-L-cysteine S-oxide ⇌ 2-aminoacrylic acid + Alkyl sulfenate in the cytosol. S-Alkyl-L-cysteine S-oxide alkyl-sulfenate-lyase, encoded by HMPREF1066_RS16345 or HMPREF1066_RS11455 or WP_005785299.1 or WP_005787294.1.
- 2 Aryl thiol + Hydroperoxide ⇌ H2O + alcohol + Oxidized thiol-containing reductant (R-S-S-R) in the cytosol. thiol-containing-reductant:hydroperoxide oxidoreductase, encoded by WP_005785915.1 or WP_005785789.1.
- Acetoacetate + Coenzyme M + NADP+ ⇌ CO2 + NADPH + 2-(2-Oxopropylthio)ethanesulfonate in the cytosol. 2-mercaptoethanesulfonate,acetoacetate:NADP+ oxidoreductase, encoded by WP_005785383.1.
- H2O + S-Methyl-3-phospho-1-thio-D-glycerate ⇌ H+ + S-Methyl-1-thio-D-glycerate + phosphate in the cytosol. S-Methyl-3-phospho-1-thio-D-glycerate phosphohydrolase, encoded by WP_005785068.1 or HMPREF1066_RS04970 or HMPREF1066_RS16860 or WP_005790188.1.
- ATP + GTP + H2O + sulfate → 5-adenylyl sulfate(2-) + GDP + phosphate + Diphosphate in the cytosol. Sulfate adenyltransferase (EC 2.7.7.4), encoded by HMPREF1066_RS13245 and (HMPREF1066_RS13250 or WP_005786533.1).
- H+ + NADPH + Oxidized thioredoxin ⇌ NADP+ + Reduced thioredoxin in the cytosol. Thioredoxin reductase (EC 1.8.1.9), encoded by HMPREF1066_RS16145.

Genes: HMPREF1066_RS16345, HMPREF1066_RS11455, WP_005785299.1, WP_005787294.1, WP_005785915.1, WP_005785789.1, WP_005785383.1, WP_005785068.1, HMPREF1066_RS04970, HMPREF1066_RS16860, WP_005790188.1, HMPREF1066_RS13245, HMPREF1066_RS13250, WP_005786533.1, HMPREF1066_RS16145